A KEGG organism pathway
Organism: Thermus thermophilus JL-18 (Prokaryotes > Bacteria > Deinococcota > Thermus)
The steps and any description are KEGG's general ones. This genome's genes are matched to them by orthology.

## Interactions and regulation (reference wiring, genes placed by orthology)
  Orthophosphate is linked to the complex of TtJL18_0129 [pstB] + TtJL18_0130 [pstA] + TtJL18_0131 [pstC] + TtJL18_0132 [pstS] (relation type not given).
  Tungstate is linked to the complex of TtJL18_1771 [tupC] + TtJL18_1770 [tupB] + TtJL18_1769 [tupA] (relation type not given).
  Alkanesulfonate is linked to the complex of TtJL18_1279 [ssuB]/TtJL18_2107 [ssuB] + TtJL18_1280 [ssuC]/TtJL18_2106 [ssuC] + TtJL18_2105 [ssuA]/TtJL18_1278 [ssuA] (relation type not given).
  Sodium cation is linked to the complex of TtJL18_2008 [natA] + TtJL18_2007 [natB] (relation type not given).
  Spermidine/Putrescine is linked to the complex of TtJL18_0808 [potA] + TtJL18_0809 [potB] + TtJL18_0810 [potC] + TtJL18_0811 [potD] (relation type not given).
  Thiamine is linked to the complex of TtJL18_1905 [thiP] + TtJL18_1906 [thiB] (relation type not given).
  Fe3+ is linked to the complex of TtJL18_0415 [afuC] + TtJL18_0416 [afuB] + TtJL18_0417 [afuA] (relation type not given).
  Molybdate is linked to the complex of TtJL18_1333 [modC] + TtJL18_1332 [modB] + TtJL18_1331 [modA] (relation type not given).
  Lipoprotein is linked to the complex of TtJL18_0611 [lolD] + TtJL18_0192 [lolC_E_F]/TtJL18_1103 [lolC_E_F] (relation type not given).
  Lipopolysaccharide is linked to the complex of TtJL18_1641 [lptB] + TtJL18_0951 [lptG]/TtJL18_1683 [lptG] + TtJL18_1684 [lptF] (relation type not given).
  Heme is linked to the complex of TtJL18_0639 [ccmA] + TtJL18_0640 [ccmB] + TtJL18_0641 [ccmC] (relation type not given).
  Maltose/Maltodextrin is linked to TtJL18_1496 [msmX]/TtJL18_1075 [msmX] (relation type not given).
  Betaine/Choline/L-Proline is linked to the complex of TtJL18_1599 [proV] + TtJL18_1600 [proW] + TtJL18_1601 [proX] (relation type not given).
  Galactose oligosaccharide/Cyclomaltodextrin/Maltodextrin is linked to the complex of TtJL18_1496 [msmX]/TtJL18_1075 [msmX] + TtJL18_0396 [ganQ] + TtJL18_0395 [ganP] + TtJL18_0394 [cycB] (relation type not given).
  L-Valine/L-Leucine/L-Isoleucine is linked to the complex of TtJL18_1086 [livF] group (TtJL18_1086 [livF], TtJL18_2182 [livF], TtJL18_1376 [livF], TtJL18_2194 [livF], TtJL18_1488 [livF], TtJL18_0714 [livF], TtJL18_1629 [livF]) + TtJL18_1087 [livG] group (TtJL18_1087 [livG], TtJL18_0715 [livG], TtJL18_1375 [livG], TtJL18_2193 [livG], TtJL18_1489 [livG], TtJL18_1634 [livG], TtJL18_2183 [livG]) + TtJL18_2184 [livM] group (TtJL18_1087 [livG], TtJL18_2184 [livM], TtJL18_1374 [livM], TtJL18_2191 [livM], TtJL18_1491 [livM], TtJL18_0716 [livM], TtJL18_1631 [livM]) + TtJL18_0717 [livH] group (TtJL18_0717 [livH], TtJL18_1373 [livH], TtJL18_2190 [livH], TtJL18_1487 [livH], TtJL18_1632 [livH], TtJL18_1088 [livH], TtJL18_2185 [livH]) + TtJL18_0718 [livK] group (TtJL18_0718 [livK], TtJL18_1372 [livK], TtJL18_1486 [livK], TtJL18_1630 [livK], TtJL18_1089 [livK], TtJL18_2186 [livK], TtJL18_2189 [livK]) (relation type not given).
  Melibiose/Raffinose/Isomaltotriose is linked to TtJL18_1496 [msmX]/TtJL18_1075 [msmX] (relation type not given).
  Mannitol/D-Sorbitol is linked to TtJL18_1496 [msmX]/TtJL18_1075 [msmX] (relation type not given).
  Sucrose/Maltose/alpha,alpha-Trehalose is linked to TtJL18_1496 [msmX]/TtJL18_1075 [msmX] (relation type not given).
  alpha,alpha-Trehalose/Maltose is linked to the complex of TtJL18_0026 [thuG] + TtJL18_0025 [thuF] + TtJL18_0024 [thuE] (relation type not given).
  Cellobiose is linked to TtJL18_1496 [msmX]/TtJL18_1075 [msmX] (relation type not given).
  alpha-1,5-L-Arabinobiose/alpha-1,5-L-Arabinotriose/alpha-1,5-L-Arabinotetraose is linked to TtJL18_1496 [msmX]/TtJL18_1075 [msmX] (relation type not given).
  Chitobiose is linked to TtJL18_1496 [msmX]/TtJL18_1075 [msmX] (relation type not given).
  D-Glucose/D-Mannose is linked to the complex of TtJL18_1496 [msmX]/TtJL18_1075 [msmX] + TtJL18_1384 [gtsC] + TtJL18_1383 [gtsB] + TtJL18_1382 [gtsA] (relation type not given).
  Adenosine/Inosine/Uridine is linked to the complex of TtJL18_0961 [bmpA]/TtJL18_0749 [bmpA] + TtJL18_1950 [nupC]/TtJL18_0748 [nupC] + TtJL18_0746 [nupA]/TtJL18_0960 [nupA] + TtJL18_1949 [nupB]/TtJL18_0747 [nupB] (relation type not given).
  Zinc cation is linked to the complex of TtJL18_1628 [znuC] + TtJL18_1627 [znuB] + TtJL18_1480 [znuA] (relation type not given).
  Biotin is linked to TtJL18_1143 [bioY] (relation type not given).
  Biotin is linked to TtJL18_1143 [bioY] (relation type not given).
  sn-Glycerol 3-phosphate is linked to the complex of TtJL18_2062 [ugpE] + TtJL18_2061 [ugpA] + TtJL18_2024 [ugpB] group (TtJL18_2024 [ugpB], TtJL18_2060 [ugpB], TtJL18_1959 [ugpB], TtJL18_1958 [ugpB]) (relation type not given).

## Genes
  TtJL18_1769: ABC-type tungstate transport system, permease component [K05772]
  TtJL18_1770: ABC-type tungstate transport system, periplasmic component [K05773]
  TtJL18_1771: ABC-type polar amino acid transport system, ATPase component [K06857; EC 7.3.2.6]
  TtJL18_2105: ABC-type nitrate/sulfonate/bicarbonate transport system, periplasmic component [K15553]
  TtJL18_1278: ABC-type nitrate/sulfonate/bicarbonate transport system, periplasmic component [K15553]
  TtJL18_1280: ABC-type nitrate/sulfonate/bicarbonate transport system, permease component [K15554]
  TtJL18_2106: ABC-type nitrate/sulfonate/bicarbonate transport system, permease component [K15554]
  TtJL18_1279: ABC-type nitrate/sulfonate/bicarbonate transport system, ATPase component [K15555; EC 7.6.2.14]
  TtJL18_2107: ABC-type nitrate/sulfonate/bicarbonate transport system, ATPase component [K15555; EC 7.6.2.14]
  TtJL18_1331: molybdenum ABC transporter, periplasmic molybdate-binding protein [K02020]
  TtJL18_1332: molybdate ABC transporter, permease protein [K02018]
  TtJL18_1333: ABC-type spermidine/putrescine transport system, ATPase component [K02017; EC 7.3.2.5]
  TtJL18_0417: ABC-type Fe3+ transport system, periplasmic component [K02012]
  TtJL18_0416: ABC-type Fe3+ transport system, permease component [K02011]
  TtJL18_0415: ABC-type spermidine/putrescine transport system, ATPase component [K02010; EC 7.2.2.7]
  TtJL18_1906: ABC transporter periplasmic binding protein, thiB subfamily [K02064]
  TtJL18_1905: ABC-type Fe3+ transport system, permease component [K02063]
  TtJL18_0811: spermidine/putrescine-binding periplasmic protein [K11069]
  TtJL18_0810: ABC-type spermidine/putrescine transport system, permease component II [K11070]
  TtJL18_0809: ABC-type spermidine/putrescine transport system, permease component I [K11071]
  TtJL18_0808: ABC-type spermidine/putrescine transport system, ATPase component [K11072; EC 7.6.2.11]
  TtJL18_1601: ABC-type proline/glycine betaine transport system, periplasmic component [K02002]
  TtJL18_1600: ABC-type proline/glycine betaine transport system, permease component [K02001]
  TtJL18_1599: glycine betaine/L-proline transport ATP binding subunit [K02000; EC 7.6.2.9]
  TtJL18_1496: ATPase component of ABC-type sugar transporter [K10112; EC 7.5.2.-]
  TtJL18_1075: ATPase component of ABC-type sugar transporter [K10112; EC 7.5.2.-]
  TtJL18_0394: maltose-binding periplasmic protein [K15770]
  TtJL18_0395: permease component of ABC-type sugar transporter [K15771]
  TtJL18_0396: ABC-type maltose transport systems, permease component [K15772]
  TtJL18_0024: ABC-type sugar transport system, periplasmic component [K10236]
  TtJL18_0025: permease component of ABC-type sugar transporter [K10237]
  TtJL18_0026: ABC-type sugar transport system, permease component [K10238]
  TtJL18_0961: putative ABC-type transport system, periplasmic component/surface lipoprotein [K07335]
  TtJL18_0749: putative ABC-type transport system, periplasmic component/surface lipoprotein [K07335]
  TtJL18_1949: ABC-type uncharacterized transport system, permease component [K23535]
  TtJL18_0747: ABC-type uncharacterized transport system, permease component [K23535]
  TtJL18_1950: putative ABC-type transport system, permease component [K23536]
  TtJL18_0748: putative ABC-type transport system, permease component [K23536]
  TtJL18_0746: ATPase component of uncharacterized ABC-type transporter [K23537]
  TtJL18_0960: ATPase component of uncharacterized ABC-type transporter [K23537]
  TtJL18_1382: ABC-type sugar transport system, periplasmic component [K17315]
  TtJL18_1383: permease component of ABC-type sugar transporter [K17316]
  TtJL18_1384: ABC-type sugar transport system, permease component [K17317]
  TtJL18_2024: ABC-type sugar transport system, periplasmic component [K05813]
  TtJL18_2060: ABC-type sugar transport system, periplasmic component [K05813]
  TtJL18_1959: ABC-type sugar transport system, periplasmic component [K05813]
  TtJL18_1958: ABC-type sugar transport system, periplasmic component [K05813]
  TtJL18_2061: permease component of ABC-type sugar transporter [K05814]
  TtJL18_2062: ABC-type sugar transport system, permease component [K05815]
  TtJL18_0132: phosphate binding protein [K02040]
  TtJL18_0131: phosphate ABC transporter, permease protein PstC [K02037]
  TtJL18_0130: phosphate ABC transporter, permease protein PstA [K02038]
  TtJL18_0129: phosphate ABC transporter, ATP-binding protein [K02036; EC 7.3.2.1]
  TtJL18_0718: ABC-type branched-chain amino acid transport system, periplasmic component [K01999]
  TtJL18_1372: ABC-type branched-chain amino acid transport system, periplasmic component [K01999]
  TtJL18_1486: ABC-type branched-chain amino acid transport system, periplasmic component [K01999]
  TtJL18_1630: ABC-type branched-chain amino acid transport system, periplasmic component [K01999]
  TtJL18_1089: ABC-type branched-chain amino acid transport system, periplasmic component [K01999]
  TtJL18_2186: ABC-type branched-chain amino acid transport system, periplasmic component [K01999]
  TtJL18_2189: ABC-type branched-chain amino acid transport system, periplasmic component [K01999]
  TtJL18_0717: branched-chain amino acid ABC-type transport system, permease component [K01997]
  TtJL18_1373: branched-chain amino acid ABC-type transport system, permease component [K01997]
  TtJL18_2190: branched-chain amino acid ABC-type transport system, permease component [K01997]
  TtJL18_1487: branched-chain amino acid ABC-type transport system, permease component [K01997]
  TtJL18_1632: branched-chain amino acid ABC-type transport system, permease component [K01997]
  TtJL18_1088: branched-chain amino acid ABC-type transport system, permease component [K01997]
  TtJL18_2185: branched-chain amino acid ABC-type transport system, permease component [K01997]
  TtJL18_1087: ABC-type branched-chain amino acid transport systems, ATPase component [K01995, K01998]
  TtJL18_2184: ABC-type branched-chain amino acid transport system, permease component [K01998]
  TtJL18_1374: ABC-type branched-chain amino acid transport system, permease component [K01998]
  TtJL18_2191: ABC-type branched-chain amino acid transport system, permease component [K01998]
  TtJL18_1491: ABC-type branched-chain amino acid transport system, permease component [K01998]
  TtJL18_0716: ABC-type branched-chain amino acid transport system, permease component [K01998]
  TtJL18_1631: ABC-type branched-chain amino acid transport system, permease component [K01998]
  TtJL18_0715: ABC-type branched-chain amino acid transport systems, ATPase component [K01995]
  TtJL18_1375: ABC-type branched-chain amino acid transport systems, ATPase component [K01995]
  TtJL18_2193: ABC-type branched-chain amino acid transport systems, ATPase component [K01995]
  TtJL18_1489: ABC-type branched-chain amino acid transport systems, ATPase component [K01995]
  TtJL18_1634: ABC-type branched-chain amino acid transport systems, ATPase component [K01995]
  TtJL18_2183: ABC-type branched-chain amino acid transport systems, ATPase component [K01995]
  TtJL18_1086: ABC-type branched-chain amino acid transport systems, ATPase component [K01996]
  TtJL18_2182: ABC-type branched-chain amino acid transport systems, ATPase component [K01996]
  TtJL18_1376: ABC-type branched-chain amino acid transport systems, ATPase component [K01996]
  TtJL18_2194: ABC-type branched-chain amino acid transport systems, ATPase component [K01996]
  TtJL18_1488: ABC-type branched-chain amino acid transport systems, ATPase component [K01996]
  TtJL18_0714: ABC-type branched-chain amino acid transport systems, ATPase component [K01996]
  TtJL18_1629: ABC-type branched-chain amino acid transport systems, ATPase component [K01996]
  TtJL18_1480: ABC-type metal ion transport system, periplasmic component/surface adhesin [K09815]
  TtJL18_1627: ABC-type Mn2+/Zn2+ transport system, permease component [K09816]
  TtJL18_1628: ATPase component of Mn/Zn ABC-type transporter [K09817; EC 7.2.2.20]
  TtJL18_1143: hypothetical protein [K03523]
  TtJL18_2007: ABC-type Na+ efflux pump, permease component [K09696]
  TtJL18_2008: ABC-type multidrug transport system, ATPase component [K09697; EC 7.2.2.4]
  TtJL18_0192: ABC-type transport system, involved in lipoprotein release, permease component [K09808]
  TtJL18_1103: ABC-type transport system, involved in lipoprotein release, permease component [K09808]
  TtJL18_0611: ABC-type antimicrobial peptide transport system, ATPase component [K09810; EC 7.6.2.-]
  TtJL18_0641: ABC-type transport system involved in cytochrome c biogenesis, permease component [K02195]
  TtJL18_0640: ABC-type transport system involved in cytochrome c biogenesis, permease component [K02194]
  TtJL18_0639: ABC-type multidrug transport system, ATPase component [K02193; EC 7.6.2.5]
  TtJL18_1684: putative permease [K07091]
  TtJL18_0951: putative permease [K11720]
  TtJL18_1683: putative permease [K11720]
  TtJL18_1641: ABC-type (unclassified) transport system, ATPase component [K06861; EC 7.5.2.5]
  TtJL18_0991: cell division protein [K09811]
  TtJL18_0754: cell division ATP-binding protein FtsE [K09812]
  TtJL18_0707: ABC-type multidrug transport system, ATPase and permease component [K18889]
  TtJL18_0708: ABC-type multidrug transport system, ATPase and permease component [K18890]

## Compounds on the reference map, across all species
Orthophosphate; L-Glutamate; D-Glucose; Heme; Manganese; Glycine; Zinc cation; L-Alanine; L-Lysine; L-Aspartate; Glutathione; Sulfate; L-Arginine; L-Glutamine; L-Serine; Copper; L-Ornithine; L-Phenylalanine; Urea; Nitrite; Sucrose; sn-Glycerol 3-phosphate; D-Fructose; Oligopeptide; Dipeptide; Choline; Glycerol; Biotin; D-Ribose; L-Leucine; Putrescine; L-Histidine; myo-Inositol; N-Acetyl-D-glucosamine; L-Proline; L-Amino acid; D-Mannose; Cobalt ion; D-Xylose; L-Valine; Cellobiose; L-Threonine; Maltose; Adenosine; Lactose; Nitrate; Taurine; Riboflavin; L-Arabinose; HCO3-; Nickel; Inosine; Uridine; Spermidine; Thiosulfate; Deoxyguanosine; D-Galacturonate; Lipopolysaccharide; Thiamine; Xylitol; Guanosine; Mannitol; L-Isoleucine; 5-Aminolevulinate; Pectate; Cytidine; Carnitine; L-Cystine; Raffinose; Erythritol; Deoxyuridine; Deoxyadenosine; Betaine; D-Sorbitol; D-Methionine; Phospholipid; Deoxycytidine; Choline sulfate; Cyclomaltodextrin; alpha,alpha-Trehalose; Orthophosphoric monoester; Hydroxyproline; Inositol 1-phosphate; 4-Trimethylammoniobutanoate; 4-Amino-5-hydroxymethyl-2-methylpyrimidine; Sodium cation; Cyanate; D-Allose; Phthalate; Xylobiose; Bacitracin; Chitobiose; Nopaline; D-Rhamnose; Xanthosine; Lipoprotein; Maltotriose; Maltodextrin; Oleandomycin; Isomaltotriose; Digalacturonate; 2-Aminoethylphosphonate; Galactose oligosaccharide; Methyl beta-D-galactoside; (E)-4-(Trimethylammonio)but-2-enoate; Octopine; Ciprofloxacin; Melibiose; Deoxyinosine; Vitamin B12; Fe(III)hydroxamate; Fe(III)dicitrate; Fe-enterobactin; Molybdate; Norfloxacin; Capsular polysaccharide; Lipo-oligosaccharide; Teichoic acid; Hemine; Sparfloxacin; Moxifloxacin; Polymyxin B; Colistin sulfate; Fe2+; Fe3+; Alkanesulfonate; Coelichelin; AI-2; Mannopine; Nickel(2+); N-Formyl-4-amino-5-aminomethyl-2-methylpyrimidine; alpha-1,5-L-Arabinobiose; alpha-1,5-L-Arabinotriose; alpha-1,5-L-Arabinotetraose; Aldotetraouronic acid; Tungstate; D-Galactofuranose; S-Methyl-L-cysteine; Maltotetraose

Name of this pathway: ABC transporters - Thermus thermophilus JL-18
KEGG pathway ttl02010
Class: Environmental Information Processing > Membrane transport

The ATP-binding cassette (ABC) transporters form one of the largest known protein families, and are widespread in bacteria, archaea, and eukaryotes. They couple ATP hydrolysis to active transport of a wide variety of substrates such as ions, sugars, lipids, sterols, peptides, proteins, and drugs. The structure of a prokaryotic ABC transporter usually consists of three components; typically two integral membrane proteins each having six transmembrane segments, two peripheral proteins that bind and hydrolyze ATP, and a periplasmic (or lipoprotein) substrate-binding protein. Many of the genes for the three components form operons as in fact observed in many bacterial and archaeal genomes. On the other hand, in a typical eukaryotic ABC transporter, the membrane spanning protein and the ATP-binding protein are fused, forming a multi-domain protein with the membrane-spanning domain (MSD) and the nucleotide-binding domain (NBD).
